One subsystem of AGORA2 Bacteroides ovatus 3 8 47FAA, a genome-scale metabolic model of Bacteroides ovatus 3 8 47FAA, version 2.01: 24 reactions and 54 genes.

reaction | equation | compartment | EC | gene rule | PMID
arabinose-5-phosphate isomerase | D-ribulose 5-phosphate(2-) <=> D-Arabinose 5-phosphate | cytosol | 5.3.1.13 | HMPREF1017_RS21625 or (HMPREF1017_RS10325 or HMPREF1017_RS22075) | -
altronate hydrolase | D-Altronate => 2-Dehydro-3-deoxy-D-gluconate + H2O | cytosol | 4.2.1.7 | HMPREF1017_RS17635 or WP_004303833.1 | -
2-dehydro-3-deoxygluconokinase | 2-Dehydro-3-deoxy-D-gluconate + ATP => 2-Dehydro-3-deoxy-D-gluconate 6-phosphate + ADP + H+ | cytosol | 2.7.1.178, 2.7.1.45 | HMPREF1017_RS17645 | -
2-deoxy-D-gluconate 3-dehydrogenase | 2-Dehydro-3-deoxy-D-gluconate + NAD+ <=> 2,5-Diketo-3-deoxy-D-gluconate + H+ + NADH | cytosol | - | HMPREF1017_RS06750 or HMPREF1017_RS22070 | -
L-arabinose isomerase | L-arabinose <=> L-Ribulose | cytosol | 5.3.1.4 | (WP_004307303.1 or HMPREF1017_RS01825) or WP_004306673.1 | -
2-deoxy-D-gluconate 3-dehydrogenase | 2-Deoxy-D-gluconate + NAD+ <=> 3-Dehydro-2-deoxy-D-gluconate + H+ + NADH | cytosol | - | HMPREF1017_RS06750 or HMPREF1017_RS22070 | -
D ribose aldose ketose isomerase | D-ribose <=> D-ribulose | cytosol | - | HMPREF1017_RS18095 | -
D-Gluconate:NAD+ 5-oxidoreductase | D-gluconate + NAD+ <=> 5-Dehydro-D-gluconate + H+ + NADH | cytosol | - | Bovatus_RS16125 [WP_004296873.1] | -
D-Galactono-1,4-lactone hydroxyacylhydrolase | gamma-D-Galactonolactone + H2O <=> D-Galactonate + H+ | cytosol | - | WP_032848766.1 | -
ATP:D-galacturonate 1-phosphotransferase | ATP + D-Galacturonate <=> ADP + D-Galacturonate 1-phosphate | cytosol | - | HMPREF1017_RS07885 or HMPREF1017_RS03475 or udk [WP_008648370.1] | -
glucuronate isomerase (D-glucuronate) | D-glucuronate <=> D-Fructuronate | cytosol | 5.3.1.12 | (HMPREF1017_RS20935 or WP_004303152.1) or WP_004304030.1 | -
Mannonate oxidoreductase | D-Mannonate + NAD+ <=> D-Fructuronate + H+ + NADH | cytosol | 1.1.1.57 | HMPREF1017_RS15870 or HMPREF1017_RS08135 | -
glucuronate isomerase (D-galacturonate) | D-Galacturonate <=> D-Tagaturonate | cytosol | 5.3.1.12 | (WP_004303152.1 or HMPREF1017_RS20935) or WP_004304030.1 | -
tagaturonate reductase | D-Altronate + NAD+ <=> H+ + NADH + D-Tagaturonate | cytosol | 1.1.1.58 | Bovatus_RS03930 [WP_004295900.1] or HMPREF1017_RS20945 | -
lacaldehyde reductase (R-propane-1,2-diol forming) | H+ + (R)-lactaldehyde + NADH <=> (R)-propane-1,2-diol + NAD+ | cytosol | 1.1.1.77 | WP_004304988.1 or HMPREF1017_RS11835 | -
D-mannonate hydrolyase | D-Mannonate => 2-Dehydro-3-deoxy-D-gluconate + H2O | cytosol | 4.2.1.8 | HMPREF1017_RS15875 or HMPREF1017_RS08140 or WP_004304108.1 or WP_032852131.1 | -
L-ribulose-5-phosphate 3-epimerase | L-Ribulose 5-phosphate <=> L-Xylulose 5-phosphate | cytosol | 5.1.3.22, 5.-.-.- | 665954.3.3166_38.peg | -
L-ribulose-phosphate 4-epimerase | L-Ribulose 5-phosphate <=> D-xylulose 5-phosphate(2-) | cytosol | 5.1.3.4 | (HMPREF1017_RS01830 or WP_004307302.1) or (WP_004307229.1 or HMPREF1017_RS02225 or HMPREF1017_RS02345 or WP_032852220.1) | -
Rhamnulokinase | ATP + L-xylulose <=> ADP + H+ + L-Xylulose 1-phosphate | cytosol | 2.7.1.5 | HMPREF1017_RS11815 or WP_004304994.1 | -
UDP galactose:undecaprenyl-phosphate galactose phosphotransferase | Undecaprenyl phosphate + UDP-D-galactose(2-) <=> alpha-D-Galactosyl-diphosphoundecaprenol + UMP | cytosol | - | HMPREF1017_RS18070 | -
UDP-glucose 4,6-hydro-lyase (UDP-4-dehydro-6-deoxy-D-glucose-forming) | UDPglucose <=> H2O + UDP-4-dehydro-6-deoxy-D-glucose | cytosol | - | WP_032852131.1 or HMPREF1017_RS08140 or WP_004304108.1 or HMPREF1017_RS15875 | -
UDPglucoseNAD+ oxidoreductase | H2O + 2 NAD+ + UDPglucose <=> 3 H+ + 2 NADH + UDP-D-glucuronate | cytosol | 1.1.1.22 | WP_004303597.1 or (HMPREF1017_RS20965 or WP_004303667.1 or HMPREF1017_RS19780 or WP_004303432.1 or Bovatus_RS03910 [WP_004295904.1] or HMPREF1017_RS18655 or HMPREF1017_RS18370) | -
UDPglucuronate 4-epimerase | UDP-D-glucuronate <=> UDPgalacturonate | cytosol | - | mce [WP_002561104.1] or HMPREF1017_RS14300 | -
xylose isomerase | aldehydo-D-xylose <=> D-xylulose | cytosol | 5.3.1.5 | (HMPREF1017_RS20310 or xylA [WP_004295876.1]) or (HMPREF1017_RS04795 or WP_004306656.1) | -

Genes: HMPREF1017_RS21625, HMPREF1017_RS10325, HMPREF1017_RS22075, HMPREF1017_RS17635, WP_004303833.1, WP_004307303.1, HMPREF1017_RS01825, WP_004306673.1, HMPREF1017_RS17645, HMPREF1017_RS06750, HMPREF1017_RS22070, HMPREF1017_RS18095, Bovatus_RS16125, WP_032848766.1, HMPREF1017_RS07885, HMPREF1017_RS03475, udk, HMPREF1017_RS20935, WP_004303152.1, WP_004304030.1, WP_004304988.1, HMPREF1017_RS11835, HMPREF1017_RS15870, HMPREF1017_RS08135, HMPREF1017_RS15875, HMPREF1017_RS08140, WP_004304108.1, WP_032852131.1, 665954.3.3166_38.peg, HMPREF1017_RS01830, WP_004307302.1, WP_004307229.1, HMPREF1017_RS02225, HMPREF1017_RS02345, WP_032852220.1, HMPREF1017_RS11815, WP_004304994.1, Bovatus_RS03930, HMPREF1017_RS20945, HMPREF1017_RS18070, WP_004303597.1, HMPREF1017_RS20965, WP_004303667.1, HMPREF1017_RS19780, WP_004303432.1, Bovatus_RS03910, HMPREF1017_RS18655, HMPREF1017_RS18370, mce, HMPREF1017_RS14300, HMPREF1017_RS20310, xylA, HMPREF1017_RS04795, WP_004306656.1

Subsystem: Pentose and glucuronate interconversions